Exchange/demand reaction in an organism or community that the file does not name
Subsystem of Exchange-demand reaction (yun-vis/bionetdata), a genome-scale metabolic model of an organism or community that the file does not name. It holds 3 reactions.
The model file names no subsystems; reactions are grouped by the subsystem or pathway that their identifiers have in BiGG, VMH, KEGG or MetaCyc, so a group may be only a fragment of its pathway.

reaction | equation | compartment | EC | gene rule | PMID
DM atp(c) | h2o[c] + atp[c] → adp[c] + h[c] + pi[c] | several | - | - | -
Boundary reactions, no compartment, both ways: sprm[e].
Boundary reactions, no compartment, leaves the system: btn[c].